One subsystem of BL (cumbof/muODE), a genome-scale metabolic model of an organism or community that the file does not name: 32 reactions and 5 genes.

1. Butyryl-[acyl-carrier protein]:malonyl-CoA C-acyltransferase(decarboxylating, oxoacyl- and enoyl-reducing), EC 2.3.1.85, 2.3.1.86
   H+ + NADH + But-2-enoyl-[acyl-carrier protein] => NAD + Butyryl-ACP  (cytosol)
   Genes: CP001095_1_1054 or CP001095_1_1631 or CP001095_1_2346 or CP001095_1_425 or CP001095_1_607
   KEGG R04429; MetaNetX MNXR108883

2. butyryl-[acyl-carrier protein]:malonyl-[acyl-carrier-protein] C-acyltransferase (decarboxylating), EC 2.3.1.85, 2.3.1.86
   H+ + Butyryl-ACP + Malonyl-acyl-carrierprotein- => CO2 + 3-Oxohexanoyl-[acp] + ACP  (cytosol)
   Genes: CP001095_1_1054 or CP001095_1_1631 or CP001095_1_425 or CP001095_1_607
   KEGG R04952; MetaNetX MNXR109245

3. (3R)-3-Hydroxyhexanoyl-[acyl-carrier-protein]:NADP+ oxidoreductase, EC 2.3.1.85, 2.3.1.86
   NADP + D-3-Hydroxyhexanoyl-[acp] <=> H+ + NADPH + 3-Oxohexanoyl-[acp]  (cytosol)
   Genes: CP001095_1_1054 or CP001095_1_1631 or CP001095_1_2346 or CP001095_1_425 or CP001095_1_607
   KEGG R04953; MetaNetX MNXR94952

4. Dodecanoyl-[acyl-carrier protein]:malonyl-CoA C-acyltransferase(decarboxylating, oxoacyl- and enoyl-reducing), EC 2.3.1.85, 2.3.1.86
   H+ + NADH + (2E)-Dodecenoyl-[acp] => NAD + Dodecanoyl-ACP  (cytosol)
   Genes: CP001095_1_1054 or CP001095_1_1631 or CP001095_1_2346 or CP001095_1_425 or CP001095_1_607
   KEGG R04724; MetaNetX MNXR109080

5. dodecanoyl-[acyl-carrier-protein]:malonyl-[acyl-carrier-protein] C-acyltransferase (decarboxylating), EC 2.3.1.85, 2.3.1.86
   H+ + Dodecanoyl-ACP + Malonyl-acyl-carrierprotein- => CO2 + 3-oxotetradecanoyl-acp + ACP  (cytosol)
   Genes: CP001095_1_1054 or CP001095_1_1631 or CP001095_1_425 or CP001095_1_607
   KEGG R04726; MetaNetX MNXR109082

6. (3R)-3-Hydroxytetradecanoyl-[acyl-carrier-protein]:NADP+ oxidoreductase, EC 2.3.1.85, 2.3.1.86
   NADP + HMA <=> H+ + NADPH + 3-oxotetradecanoyl-acp  (cytosol)
   Genes: CP001095_1_1054 or CP001095_1_1631 or CP001095_1_2346 or CP001095_1_425 or CP001095_1_607
   KEGG R04566; MetaNetX MNXR94944

7. (3R)-3-Hydroxybutanoyl-[acyl-carrier-protein] hydro-lyase, EC 2.3.1.85, 2.3.1.86
   D-3-Hydroxyhexanoyl-[acp] <=> H2O + (2E)-Hexenoyl-[acp]  (cytosol)
   Genes: CP001095_1_1054 or CP001095_1_1631 or CP001095_1_2346 or CP001095_1_425 or CP001095_1_607
   KEGG R04954; MetaNetX MNXR94887

8. Hexanoyl-[acyl-carrier protein]:malonyl-CoA C-acyltransferase(decarboxylating, oxoacyl- and enoyl-reducing), EC 2.3.1.85, 2.3.1.86
   H+ + NADH + (2E)-Hexenoyl-[acp] => NAD + Hexanoyl-ACP  (cytosol)
   Genes: CP001095_1_1054 or CP001095_1_1631 or CP001095_1_2346 or CP001095_1_425 or CP001095_1_607
   KEGG R04955; MetaNetX MNXR109246

9. hexanoyl-[acyl-carrier protein]:malonyl-[acyl-carrier-protein] C-acyltransferase (decarboxylating), EC 2.3.1.85, 2.3.1.86
   H+ + Hexanoyl-ACP + Malonyl-acyl-carrierprotein- => CO2 + 3-oxooctanoyl-acp + ACP  (cytosol)
   Genes: CP001095_1_1054 or CP001095_1_1631 or CP001095_1_425 or CP001095_1_607
   KEGG R04957; MetaNetX MNXR109248

10. (3R)-3-Hydroxyoctanoyl-[acyl-carrier-protein]:NADP+ oxidoreductase, EC 2.3.1.85, 2.3.1.86
   NADP + (R)-3-Hydroxyoctanoyl-[acyl-carrier protein] <=> H+ + NADPH + 3-oxooctanoyl-acp  (cytosol)
   Genes: CP001095_1_1054 or CP001095_1_1631 or CP001095_1_2346 or CP001095_1_425 or CP001095_1_607
   KEGG R04536; MetaNetX MNXR94953

11. Hexanoyl-[acyl-carrier protein]:oxoacyl- and enoyl-reducing and thioester-hydrolysing), EC 2.3.1.85, 2.3.1.86
   H+ + NADPH + (2E)-Hexenoyl-[acp] => NADP + Hexanoyl-ACP  (cytosol)
   Genes: CP001095_1_1054 or CP001095_1_1631 or CP001095_1_2346 or CP001095_1_425 or CP001095_1_607
   KEGG R04956; MetaNetX MNXR109247

12. (3R)-3-Hydroxypalmitoyl-[acyl-carrier-protein] hydro-lyase, EC 2.3.1.85, 2.3.1.86
   R-3-hydroxypalmitoyl-acyl-carrierprotein- <=> H2O + (2E)-Hexadecenoyl-[acp]  (cytosol)
   Genes: CP001095_1_1054 or CP001095_1_1631 or CP001095_1_2346 or CP001095_1_425 or CP001095_1_607
   KEGG R04544; MetaNetX MNXR94881

13. Hexadecanoyl-[acyl-carrier protein]:malonyl-CoA C-acyltransferase(decarboxylating, oxoacyl- and enoyl-reducing), EC 2.3.1.85, 2.3.1.86
   H+ + NADH + (2E)-Hexadecenoyl-[acp] => NAD + hexadecanoyl-acp  (cytosol)
   Genes: CP001095_1_1054 or CP001095_1_1631 or CP001095_1_2346 or CP001095_1_425 or CP001095_1_607
   KEGG R04969; MetaNetX MNXR109258

14. Hexadecanoyl-[acyl-carrier protein:malonyl-CoA C-acyltransferase(decarboxylating, oxoacyl- and enoyl-reducing and thioester-hydrolysing), EC 2.3.1.85, 2.3.1.86
   H+ + NADPH + (2E)-Hexadecenoyl-[acp] => NADP + hexadecanoyl-acp  (cytosol)
   Genes: CP001095_1_1054 or CP001095_1_1631 or CP001095_1_2346 or CP001095_1_425 or CP001095_1_607
   KEGG R04970; MetaNetX MNXR109259

15. (3R)-3-Hydroxybutanoyl-[acyl-carrier-protein] hydro-lyase, EC 2.3.1.85, 2.3.1.86
   (R)-3-Hydroxyoctanoyl-[acyl-carrier protein] => H2O + (2E)-Octenoyl-[acp]  (cytosol)
   Genes: CP001095_1_1054 or CP001095_1_1631 or CP001095_1_2346 or CP001095_1_425 or CP001095_1_607
   KEGG R04537; MetaNetX MNXR94888

16. Octanoyl-[acyl-carrier protein]:malonyl-CoA C-acyltransferase(decarboxylating, oxoacyl- and enoyl-reducing), EC 2.3.1.85, 2.3.1.86
   H+ + NADH + (2E)-Octenoyl-[acp] => NAD + Octanoyl-ACP  (cytosol)
   Genes: CP001095_1_1054 or CP001095_1_1631 or CP001095_1_2346 or CP001095_1_425 or CP001095_1_607
   KEGG R04958; MetaNetX MNXR109249

17. Octanoyl-[acyl-carrier protein]:malonyl-[acyl-carrier-protein] C-acyltransferase (decarboxylating), EC 2.3.1.85, 2.3.1.86
   H+ + Octanoyl-ACP + Malonyl-acyl-carrierprotein- => CO2 + 3-oxodecanoyl-acp + ACP  (cytosol)
   Genes: CP001095_1_1054 or CP001095_1_1631 or CP001095_1_425 or CP001095_1_607
   KEGG R04960; MetaNetX MNXR109251

18. (3R)-3-Hydroxydecanoyl-[acyl-carrier-protein]:NADP+ oxidoreductase, EC 2.3.1.85, 2.3.1.86
   H+ + NADPH + 3-oxodecanoyl-acp => NADP + (R)-3-Hydroxydecanoyl-[acyl-carrier protein]  (cytosol)
   Genes: CP001095_1_1054 or CP001095_1_1631 or CP001095_1_2346 or CP001095_1_425 or CP001095_1_607
   KEGG R04534; MetaNetX MNXR94941

19. (3R)-3-Hydroxybutanoyl-[acyl-carrier-protein] hydro-lyase, EC 2.3.1.85, 2.3.1.86
   (R)-3-Hydroxydecanoyl-[acyl-carrier protein] <=> H2O + (2E)-Decenoyl-[acp]  (cytosol)
   Genes: CP001095_1_1054 or CP001095_1_1631 or CP001095_1_2346 or CP001095_1_425 or CP001095_1_607
   KEGG R04535; MetaNetX MNXR94876

20. Decanoyl-[acyl-carrier protein]:malonyl-CoA C-acyltransferase(decarboxylating, oxoacyl- and enoyl-reducing), EC 2.3.1.85, 2.3.1.86
   H+ + NADH + (2E)-Decenoyl-[acp] => NAD + Decanoyl-ACP  (cytosol)
   Genes: CP001095_1_1054 or CP001095_1_1631 or CP001095_1_2346 or CP001095_1_425 or CP001095_1_607
   KEGG R04961; MetaNetX MNXR109252

21. Decanoyl-[acyl-carrier protein]:malonyl-[acyl-carrier-protein] C-acyltransferase (decarboxylating), EC 2.3.1.85, 2.3.1.86
   H+ + Decanoyl-ACP + Malonyl-acyl-carrierprotein- => CO2 + 3-oxododecanoyl-acp + ACP  (cytosol)
   Genes: CP001095_1_1054 or CP001095_1_1631 or CP001095_1_425 or CP001095_1_607
   KEGG R04963; MetaNetX MNXR109254

22. (3R)-3-Hydroxydodecanoyl-[acyl-carrier-protein]:NADP+ oxidoreductase, EC 2.3.1.85, 2.3.1.86
   NADP + D-3-Hydroxydodecanoyl-[acp] <=> H+ + NADPH + 3-oxododecanoyl-acp  (cytosol)
   Genes: CP001095_1_1054 or CP001095_1_1631 or CP001095_1_2346 or CP001095_1_425 or CP001095_1_607
   KEGG R04964; MetaNetX MNXR94942

23. Decanoyl-[acyl-carrier protein]:malonyl-CoA C-acyltransferase(decarboxylating, oxoacyl- and enoyl-reducing and thioester-hydrolysing), EC 2.3.1.85, 2.3.1.86
   H+ + NADPH + (2E)-Decenoyl-[acp] => NADP + Decanoyl-ACP  (cytosol)
   Genes: CP001095_1_1054 or CP001095_1_1631 or CP001095_1_2346 or CP001095_1_425 or CP001095_1_607
   KEGG R04962; MetaNetX MNXR109253

24. Octanoyl-[acyl-carrier protein]:malonyl-CoA C-acyltransferase(decarboxylating, oxoacyl- and enoyl-reducing and thioester-hydrolysing), EC 2.3.1.85, 2.3.1.86
   H+ + NADPH + (2E)-Octenoyl-[acp] => NADP + Octanoyl-ACP  (cytosol)
   Genes: CP001095_1_1054 or CP001095_1_1631 or CP001095_1_2346 or CP001095_1_425 or CP001095_1_607
   KEGG R04959; MetaNetX MNXR109250

25. (3R)-3-Hydroxypalmitoyl-[acyl-carrier-protein] hydro-lyase, EC 2.3.1.85, 2.3.1.86
   HMA <=> H2O + (2E)-Tetradecenoyl-[acp]  (cytosol)
   Genes: CP001095_1_1054 or CP001095_1_1631 or CP001095_1_2346 or CP001095_1_425 or CP001095_1_607
   KEGG R04568; MetaNetX MNXR94879

26. Tetradecanoyl-[acyl-carrier protein]:malonyl-CoA C-acyltransferase(decarboxylating, oxoacyl- and enoyl-reducing), EC 2.3.1.85, 2.3.1.86
   H+ + NADH + (2E)-Tetradecenoyl-[acp] => NAD + Myristoyl-ACP  (cytosol)
   Genes: CP001095_1_1054 or CP001095_1_1631 or CP001095_1_2346 or CP001095_1_425 or CP001095_1_607
   KEGG R04966; MetaNetX MNXR109255

27. Tetradecanoyl-[acyl-carrier protein]:malonyl-[acyl-carrier-protein] C-acyltransferase (decarboxylating), EC 2.3.1.85, 2.3.1.86
   H+ + Myristoyl-ACP + Malonyl-acyl-carrierprotein- => CO2 + 3-oxohexadecanoyl-acp + ACP  (cytosol)
   Genes: CP001095_1_1054 or CP001095_1_1631 or CP001095_1_425 or CP001095_1_607
   KEGG R04968; MetaNetX MNXR109257

28. (3R)-3-Hydroxypalmitoyl-[acyl-carrier-protein]:NADP+ oxidoreductase, EC 2.3.1.85, 2.3.1.86
   NADP + R-3-hydroxypalmitoyl-acyl-carrierprotein- <=> H+ + NADPH + 3-oxohexadecanoyl-acp  (cytosol)
   Genes: CP001095_1_1054 or CP001095_1_1631 or CP001095_1_2346 or CP001095_1_425 or CP001095_1_607
   KEGG R04543; MetaNetX MNXR94946

29. Tetradecanoyl-[acyl-carrier protein]:malonyl-CoA C-acyltransferase(decarboxylating, oxoacyl- and enoyl-reducing and thioester-hydrolysing), EC 2.3.1.85, 2.3.1.86
   H+ + NADPH + (2E)-Tetradecenoyl-[acp] => NADP + Myristoyl-ACP  (cytosol)
   Genes: CP001095_1_1054 or CP001095_1_1631 or CP001095_1_2346 or CP001095_1_425 or CP001095_1_607
   KEGG R04967; MetaNetX MNXR109256

30. (3R)-3-Hydroxybutanoyl-[acyl-carrier protein]:NADP+ oxidoreductase, EC 2.3.1.85, 2.3.1.86
   NADP + (R)-3-Hydroxybutanoyl-[acyl-carrier protein] <=> H+ + NADPH + Acetoacetyl-ACP  (cytosol)
   Genes: CP001095_1_1054 or CP001095_1_1631 or CP001095_1_2346 or CP001095_1_425 or CP001095_1_607
   KEGG R04533; MetaNetX MNXR94951

31. Acyl-[acyl-carrier-protein]:malonyl-[acyl-carrier-protein] C-acyltransferase (decarboxylating), EC 2.3.1.85, 2.3.1.86
   H+ + Malonyl-acyl-carrierprotein- + Acetyl-ACP => CO2 + Acetoacetyl-ACP + ACP  (cytosol)
   Genes: CP001095_1_1054 or CP001095_1_1631 or CP001095_1_425 or CP001095_1_607
   KEGG R04355; MetaNetX MNXR100912

32. Dodecanoyl-[acyl-carrier protein]: malonyl-CoA C-acyltransferase(decarboxylating, oxoacyl- and enoyl-reducing and thioester-hydrolysing), EC 2.3.1.85, 2.3.1.86
   H+ + NADPH + (2E)-Dodecenoyl-[acp] => NADP + Dodecanoyl-ACP  (cytosol)
   Genes: CP001095_1_1054 or CP001095_1_1631 or CP001095_1_2346 or CP001095_1_425 or CP001095_1_607
   KEGG R04725; MetaNetX MNXR109081

Genes: CP001095_1_1054, CP001095_1_1631, CP001095_1_2346, CP001095_1_425, CP001095_1_607

Subsystem: fatty acid elongation -- saturated